One subsystem of Path2Models BMID000000140987, a genome-scale metabolic model of Staphylococcus aureus subsp. aureus VC40: 1 reaction and 1 gene.
The model assigns no subsystems; reactions are grouped by the KEGG pathway of their KEGG reaction, so a group may be only a fragment of its pathway. Arrows are two-way because the pipeline did not curate directions.

1. farnesyl-diphosphate:farnesyl-diphosphate farnesyltransferase, EC 2.5.1.-, 2.5.1.103, 2.5.1.21, 2.5.1.96
   2 Farnesyl diphosphate ⇌ diphosphate(3-) + presqualene diphosphate  (intracellular)
   Genes: SAVC_11690
   KEGG R00702

Subsystem: Sesquiterpenoid and triterpenoid biosynthesis